Cardiolipin Biosynthesis CL(18:0/20:4(5Z,8Z,11Z,14Z)/18:0/22:6(4Z,7Z,10Z,13Z,16Z,19Z)) (SMP0078448, PW079464)

Organism: Bos taurus
Category: Metabolic

Reactions
1. NADH + Dihydroxyacetone phosphate + Hydrogen Ion => NAD + Glycerol 3-phosphate; enzyme: Glycerol-3-phosphate dehydrogenase [NAD(+)], cytoplasmic (GPD1)
2. Stearoyl-CoA + Glycerol 3-phosphate => Coenzyme A + LPA(18:0/0:0); enzyme: Dihydroxyacetone phosphate acyltransferase (GNPAT)
3. LPA(18:0/0:0) + Arachidonyl-CoA => Coenzyme A + PA(18:0/20:4(5Z,8Z,11Z,14Z)); enzyme: 1-acyl-sn-glycerol-3-phosphate acyltransferase delta (AGPAT4)
4. Transport: PA(18:0/20:4(5Z,8Z,11Z,14Z)) [Mitochondrial Outer Membrane] => PA(18:0/20:4(5Z,8Z,11Z,14Z)) [Mitochondrial Inner Membrane]
5. Cytidine triphosphate + PA(18:0/20:4(5Z,8Z,11Z,14Z)) => CDP-DG(18:0/20:4(5Z,8Z,11Z,14Z)) + Pyrophosphate; enzyme: Phosphatidate cytidylyltransferase 2 (CDS2); EC 2.7.7.41
6. CDP-DG(18:0/20:4(5Z,8Z,11Z,14Z)) + Glycerol 3-phosphate => PGP(18:0/20:4(5Z,8Z,11Z,14Z)) + Cytidine monophosphate; enzyme: CDP-diacylglycerol--glycerol-3-phosphate 3-phosphatidyltransferase, mitochondrial (PGS1); EC 2.7.8.5
7. PGP(18:0/20:4(5Z,8Z,11Z,14Z)) + Water => PG(18:0/20:4(5Z,8Z,11Z,14Z)) + Phosphate; enzyme: Protein tyrosine phosphatase, mitochondrial 1 (PTPMT1)
8. CDP-DG(18:0/22:6(4Z,7Z,10Z,13Z,16Z,19Z)) + PG(18:0/20:4(5Z,8Z,11Z,14Z)) => Cytidine monophosphate + CL(18:0/20:4(5Z,8Z,11Z,14Z)/18:0/22:6(4Z,7Z,10Z,13Z,16Z,19Z)); enzyme: CRLS1 protein (CRLS1)

Linked pathways
Glycolysis via Dihydroxyacetone phosphate

Proteins
Glycerol-3-phosphate dehydrogenase [NAD(+)], cytoplasmic (GPD1, Q5EA88); Phosphatidate cytidylyltransferase 2 (CDS2, A0JNC1); Dihydroxyacetone phosphate acyltransferase (GNPAT, A4IF87); CDP-diacylglycerol--glycerol-3-phosphate 3-phosphatidyltransferase, mitochondrial (PGS1, Q2KJ28); CRLS1 protein (CRLS1, A5PJS7); Protein tyrosine phosphatase, mitochondrial 1 (PTPMT1, Q2NKZ7); 1-acyl-sn-glycerol-3-phosphate acyltransferase delta (AGPAT4, Q5E9R2)

Metabolites
Arachidonyl-CoA; CDP-DG(18:0/20:4(5Z,8Z,11Z,14Z)); CDP-DG(18:0/22:6(4Z,7Z,10Z,13Z,16Z,19Z)); CL(18:0/20:4(5Z,8Z,11Z,14Z)/18:0/22:6(4Z,7Z,10Z,13Z,16Z,19Z)); Coenzyme A; Cytidine monophosphate; Cytidine triphosphate; Dihydroxyacetone phosphate; Glycerol 3-phosphate; Hydrogen Ion; LPA(18:0/0:0); NAD; NADH; PA(18:0/20:4(5Z,8Z,11Z,14Z)); PG(18:0/20:4(5Z,8Z,11Z,14Z)); PGP(18:0/20:4(5Z,8Z,11Z,14Z)); Phosphate; Pyrophosphate; Stearoyl-CoA; Water

Description
Cardiolipin (CL) is an important component of the inner mitochondrial membrane where it constitutes about 20% of the total lipid composition. It is essential for the optimal function of numerous enzymes that are involved in mitochondrial energy metabolism. (Wikipedia) Cardiolipin biosynthesis occurs mainly in the mitochondria, but there also exists an alternative synthesis route for CDP-diacylglycerol that takes place in the endoplasmic reticulum. This second route may supplement this pathway. All membrane-localized enzymes are coloured dark green in the image. First, dihydroxyacetone phosphate (or glycerone phosphate) from glycolysis is used by the cytosolic enzyme glycerol-3-phosphate dehydrogenase [NAD(+)] to synthesize sn-glycerol 3-phosphate. Second, the mitochondrial outer membrane enzyme glycerol-3-phosphate acyltransferase esterifies an acyl-group to the sn-1 position of sn-glycerol 3-phosphate to form 1-acyl-sn-glycerol 3-phosphate (lysophosphatidic acid or LPA). Third, the enzyme 1-acyl-sn-glycerol-3-phosphate acyltransferase converts LPA into phosphatidic acid (PA or 1,2-diacyl-sn-glycerol 3-phosphate) by esterifying an acyl-group to the sn-2 position of the glycerol backbone. PA is then transferred to the inner mitochondrial membrane to continue cardiolipin synthesis. Fourth, magnesium-dependent phosphatidate cytidylyltransferase catalyzes the conversion of PA into CDP-diacylglycerol. Fifth, CDP-diacylglycerol--glycerol-3-phosphate 3-phosphatidyltransferase synthesizes phosphatidylglycerophosphate (PGP). Sixth, phosphatidylglycerophosphatase and protein-tyrosine phosphatase dephosphorylates PGP to form phosphatidylglycerol (PG). Last, cardiolipin synthase catalyzes the synthesis of cardiolipin by transferring a phosphatidyl group from a second CDP-diacylglycerol to PG. It requires a divalent metal cation cofactor.